Pathway: Glyoxylate and dicarboxylate metabolism - Lysinibacillus sp. SGAir0095
KEGG pathway lyg00630
Organism: Lysinibacillus sp. SGAir0095 (Prokaryotes > Bacteria > Bacilli > Lysinibacillus)
Genes are placed on KEGG's reference pathway by orthology. The organism may not use every step.
Class: Metabolism > Carbohydrate metabolism

Glyoxylate cycle (module M00012, complete in this genome)
(1) Acetyl-CoA + Oxaloacetate <=> Citrate. Citrate + CoA <=> Acetyl-CoA + H2O + Oxaloacetate (R00351, EC 2.3.3.1). Catalysed by citrate synthase: C1N55_14075.
(2) Citrate <=> cis-Aconitate. Citrate <=> cis-Aconitate + H2O (R01325, EC 4.2.1.3). Catalysed by aconitate hydratase: acnA (C1N55_10660).
(3) cis-Aconitate <=> Isocitrate. Isocitrate <=> cis-Aconitate + H2O (R01900, EC 4.2.1.3). Catalysed by aconitate hydratase: acnA.
(4) Isocitrate => Glyoxylate. Isocitrate <=> Succinate + Glyoxylate (R00479, EC 4.1.3.1). Catalysed by isocitrate/methylisocitrate lyase: C1N55_00645.
(5) Acetyl-CoA + Glyoxylate <=> (S)-Malate. (S)-Malate + CoA <=> Acetyl-CoA + H2O + Glyoxylate (R00472, EC 2.3.3.9). Catalysed by malate synthase: C1N55_00650.
(6) (S)-Malate <=> Oxaloacetate. (S)-Malate + NAD+ <=> Oxaloacetate + NADH + H+ (R00342, EC 1.1.1.37). Catalysed by malate dehydrogenase: mdh (C1N55_14065).

Propanoyl-CoA metabolism, propanoyl-CoA => succinyl-CoA (module M00741, partly present)
(1) Propanoyl-CoA => (S)-Methylmalonyl-CoA. ATP + Propanoyl-CoA + HCO3- <=> ADP + Orthophosphate + (S)-Methylmalonyl-CoA (R01859, EC 6.4.1.3). Catalysed by propionyl-CoA carboxylase beta subunit: C1N55_11665.
(2) (S)-Methylmalonyl-CoA => (R)-Methylmalonyl-CoA. (R)-Methylmalonyl-CoA <=> (S)-Methylmalonyl-CoA (R02765, EC 5.1.99.1). Catalysed by methylmalonyl-CoA/ethylmalonyl-CoA epimerase: mce (C1N55_11670).
(3) (R)-Methylmalonyl-CoA <=> Succinyl-CoA (R00833, EC 5.4.99.2). Catalysed by methylmalonyl-CoA mutase: C1N55_11690, C1N55_11695.

Further reactions
- Acetyl-CoA => Acetoacetyl-CoA. 2 Acetyl-CoA <=> CoA + Acetoacetyl-CoA (R00238, EC 2.3.1.9). Catalysed by acetyl-CoA C-acetyltransferase: C1N55_10080, C1N55_11040, C1N55_07980, C1N55_04125.
- (R)-3-Hydroxybutanoyl-CoA => Crotonoyl-CoA. (R)-3-Hydroxybutanoyl-CoA <=> Crotonoyl-CoA + H2O (R03027, EC 4.2.1.55). Catalysed by 3-hydroxybutyryl-CoA dehydratase: C1N55_14060.
- (2S)-Ethylmalonyl-CoA <=> (2R)-Ethylmalonyl-CoA (R09979, EC 5.1.99.1). Catalysed by methylmalonyl-CoA/ethylmalonyl-CoA epimerase: mce.
- 2-Phosphoglycolate => Glycolate. 2-Phosphoglycolate + H2O <=> Glycolate + Orthophosphate (R01334, EC 3.1.3.18). Catalysed by phosphoglycolate phosphatase: C1N55_03610, C1N55_03325.
- Hydrogen peroxide => Oxygen. 2 Hydrogen peroxide <=> Oxygen + 2 H2O (R00009, EC 1.11.1.6). Catalysed by catalase: C1N55_00875, C1N55_15615, C1N55_20200, C1N55_17445.
- Glycine => L-Serine. 5,10-Methylenetetrahydrofolate + Glycine + H2O <=> Tetrahydrofolate + L-Serine (R00945, EC 2.1.2.1). Catalysed by glycine hydroxymethyltransferase: C1N55_04260.
- Hydroxypyruvate => D-Glycerate. D-Glycerate + NAD+ <=> Hydroxypyruvate + NADH + H+ (R01388, EC 1.1.1.26). Catalysed by glyoxylate reductase: C1N55_08970.
- Glycine => Ammonia. Glycine + Tetrahydrofolate + NAD+ <=> 5,10-Methylenetetrahydrofolate + Ammonia + CO2 + NADH + H+ (R01221, EC 1.4.1.27). Catalysed by glycine cleavage system P protein (glycine dehydrogenase) subunit 1: C1N55_11930; glycine cleavage system P protein (glycine dehydrogenase) subunit 2: C1N55_11925; dihydrolipoyl dehydrogenase: lpdA (C1N55_05480), lpdA (C1N55_11715); glycine cleavage system T protein (aminomethyltransferase): gcvT (C1N55_11935); glycine cleavage system H protein: gcvH (C1N55_15190).
- Glycolate <=> Glyoxylate. Glycolate + NAD+ <=> Glyoxylate + NADH + H+ (R00717, EC 1.1.1.26). Catalysed by glyoxylate reductase: C1N55_08970.
- L-Glutamate => L-Glutamine. ATP + L-Glutamate + Ammonia <=> ADP + Orthophosphate + L-Glutamine (R00253, EC 6.3.1.2). Catalysed by glutamine synthetase: glnA (C1N55_07525), glnA (C1N55_07885).
- D-Glycerate => 2-Phospho-D-glycerate. D-Glycerate + ATP <=> 2-Phospho-D-glycerate + ADP (R08572, EC 2.7.1.165). Catalysed by glycerate 2-kinase: C1N55_15600.
- Acetate => Acetyl-CoA. ATP + Acetate + CoA <=> AMP + Diphosphate + Acetyl-CoA (R00235, EC 6.2.1.1). Catalysed by acetyl-CoA synthetase: C1N55_14200, C1N55_14285.
- 4-Hydroxy-2-oxoglutarate <=> Pyruvate + Glyoxylate (R00470, EC 4.1.3.42). Catalysed by 2-dehydro-3-deoxyphosphogluconate aldolase / (4S)-4-hydroxy-2-oxoglutarate aldolase: C1N55_15710.
- N-Formylderivatives => Formate. 10-Formyltetrahydrofolate + H2O <=> Formate + Tetrahydrofolate (R00944, EC 3.5.1.10). Catalysed by formyltetrahydrofolate deformylase: purU (C1N55_10995).
- meso-Tartaric acid <=> 2-Hydroxy-3-oxosuccinate. meso-Tartaric acid + NAD+ <=> 2-Hydroxy-3-oxosuccinate + NADH + H+ (R02545, EC 1.1.1.93). Catalysed by tartrate dehydrogenase/decarboxylase / D-malate dehydrogenase: C1N55_17560.
- (R,R)-Tartaric acid <=> 2-Hydroxy-3-oxosuccinate. (R,R)-Tartaric acid + NAD+ <=> 2-Hydroxy-3-oxosuccinate + NADH + H+ (R06180, EC 1.1.1.93). Catalysed by tartrate dehydrogenase/decarboxylase / D-malate dehydrogenase: C1N55_17560.

Modules complete in this genome
- Glyoxylate cycle (M00012)
- Glycine cleavage system (M00621)
